One subsystem of StreptococcusEquinus.mdl (vicru93/Community-scale-metabolic-modelling-in-AD), a genome-scale metabolic model of an organism or community that the file does not name: 6 reactions and 8 genes.
The model file names no subsystems; reactions are grouped by the subsystem or pathway that their identifiers have in BiGG, VMH, KEGG or MetaCyc, so a group may be only a fragment of its pathway.

1. 3-oxo-glutaryl-[acp] methyl ester synthase
   Malonyl-acyl-carrierprotein- + Malonyl-acp-methyl-ester ⇌ CO2 + ACP + 3-Ketoglutaryl-ACP-methyl-ester  (cytosol)
   Genes: REF_streptococcus_equinus_RAST.CDS.147_mRNA and REF_streptococcus_equinus_RAST.CDS.147

2. 3-oxo-glutaryl-[acp] methyl ester reductase, EC 1.1.1.100
   NADPH + H+ + 3-Ketoglutaryl-ACP-methyl-ester ⇌ NADP + 3-Hydroxyglutaryl-ACP-methyl-ester  (cytosol)
   Genes: REF_streptococcus_equinus_RAST.CDS.148

3. RXN-11477, EC 4.2.1.59
   3-Hydroxyglutaryl-ACP-methyl-ester → H2O + Enoylglutaryl-ACP-methyl-esters  (cytosol)
   Genes: REF_streptococcus_equinus_RAST.CDS.256 and REF_streptococcus_equinus_RAST.CDS.145 and REF_streptococcus_equinus_RAST.CDS.256_mRNA and REF_streptococcus_equinus_RAST.CDS.145_mRNA

4. 3-oxo-pimeloyl-[acp] methyl ester reductase, EC 1.1.1.100
   NADPH + H+ + 3-Ketopimeloyl-ACP-methyl-esters ⇌ NADP + 3-hydroxypimeloyl-ACP-methyl-esters  (cytosol)
   Genes: REF_streptococcus_equinus_RAST.CDS.148

5. RXN-11481, EC 4.2.1.59
   3-hydroxypimeloyl-ACP-methyl-esters → H2O + Enoylpimeloyl-ACP-methyl-esters  (cytosol)
   Genes: REF_streptococcus_equinus_RAST.CDS.256 and REF_streptococcus_equinus_RAST.CDS.145 and REF_streptococcus_equinus_RAST.CDS.256_mRNA and REF_streptococcus_equinus_RAST.CDS.145_mRNA

6. RXN-11482, EC 1.3.1.10
   NADPH + H+ + Enoylpimeloyl-ACP-methyl-esters ⇌ NADP + O-[S-(6-methoxycarbonylhexanoyl)pantetheine-4'-phosphoryl]-L-serine(1-) residue  (cytosol)
   Genes: REF_streptococcus_equinus_RAST.CDS.150

Genes: REF_streptococcus_equinus_RAST.CDS.148, REF_streptococcus_equinus_RAST.CDS.147_mRNA, REF_streptococcus_equinus_RAST.CDS.147, REF_streptococcus_equinus_RAST.CDS.256, REF_streptococcus_equinus_RAST.CDS.145, REF_streptococcus_equinus_RAST.CDS.256_mRNA, REF_streptococcus_equinus_RAST.CDS.145_mRNA, REF_streptococcus_equinus_RAST.CDS.150

Subsystem: biotin biosynthesis I